A KEGG organism pathway
Organism: Pseudomonas aeruginosa YL84 (Prokaryotes > Bacteria > other Gammaproteobacteria > Pseudomonas)
Derived from the reference map by orthology, which does not show that the pathway is active here.

Reaction sequence 1
Step 1: Betaine => N,N-Dimethylglycine. Betaine + NADH + H+ + Oxygen <=> N,N-Dimethylglycine + NAD+ + Formaldehyde + H2O (R13016, EC 1.14.13.251). Catalysed by glycine betaine monooxygenase A: AI22_04755; glycine betaine monooxygenase B: AI22_04750.
Step 2: N,N-Dimethylglycine => Sarcosine. N,N-Dimethylglycine + 2 Oxidized ferredoxin + H2O <=> Sarcosine + Formaldehyde + 2 Reduced ferredoxin + 2 H+ (R13028, EC 1.5.7.3). Catalysed by N,N-dimethylglycine/sarcosine dehydrogenase: AI22_04820; N,N-dimethylglycine/sarcosine dehydrogenase ferredoxin subunit: AI22_04815; N,N-dimethylglycine/sarcosine catabolism electron transfer flavoprotein subunit alpha: AI22_04810; N,N-dimethylglycine/sarcosine catabolism electron transfer flavoprotein subunit beta: AI22_04805.
Step 3: Sarcosine => Glycine. Sarcosine + H2O + Oxygen <=> Glycine + Formaldehyde + Hydrogen peroxide (R00610, EC 1.5.3.1). Catalysed by sarcosine oxidase, subunit alpha: AI22_04715; sarcosine oxidase, subunit beta: AI22_04725; sarcosine oxidase, subunit delta: AI22_04720; sarcosine oxidase, subunit gamma: AI22_04710. Alternatively: Sarcosine + Tetrahydrofolate + Oxygen <=> Glycine + 5,10-Methylenetetrahydrofolate + Hydrogen peroxide (R12967, EC 1.5.3.24). Catalysed by sarcosine oxidase, subunit alpha: AI22_04715; sarcosine oxidase, subunit beta: AI22_04725; sarcosine oxidase, subunit delta: AI22_04720; sarcosine oxidase, subunit gamma: AI22_04710. Alternatively: Sarcosine + 2 Oxidized ferredoxin + H2O <=> Glycine + Formaldehyde + 2 Reduced ferredoxin + 2 H+ (R13029, EC 1.5.7.3). Catalysed by N,N-dimethylglycine/sarcosine dehydrogenase: AI22_04820; N,N-dimethylglycine/sarcosine dehydrogenase ferredoxin subunit: AI22_04815; N,N-dimethylglycine/sarcosine catabolism electron transfer flavoprotein subunit alpha: AI22_04810; N,N-dimethylglycine/sarcosine catabolism electron transfer flavoprotein subunit beta: AI22_04805.
Step 4: Glycine <=> L-Serine. 5,10-Methylenetetrahydrofolate + Glycine + H2O <=> Tetrahydrofolate + L-Serine (R00945, EC 2.1.2.1). Catalysed by glycine hydroxymethyltransferase: glyA (AI22_04730), glyA (AI22_09100), glyA (AI22_20515).
Step 5: L-Serine => Pyruvate. L-Serine <=> Pyruvate + Ammonia (R00220, EC 4.3.1.17, 4.3.1.19). Catalysed by L-serine dehydratase: AI22_04915, AI22_20510; threonine dehydratase: AI22_02230, AI22_11750, AI22_15325.

Reaction sequence 2
Step 1: L-Aspartate => 4-Phospho-L-aspartate. ATP + L-Aspartate <=> ADP + 4-Phospho-L-aspartate (R00480, EC 2.7.2.4). Catalysed by aspartate kinase: AI22_12020.
Step 2: 4-Phospho-L-aspartate => L-Aspartate 4-semialdehyde. L-Aspartate 4-semialdehyde + Orthophosphate + NADP+ <=> 4-Phospho-L-aspartate + NADPH + H+ (R02291, EC 1.2.1.11). Catalysed by aspartate-semialdehyde dehydrogenase: AI22_24085.
Step 3: L-Aspartate 4-semialdehyde <=> L-Homoserine. L-Homoserine + NAD+ <=> L-Aspartate 4-semialdehyde + NADH + H+ (R01773, EC 1.1.1.3). Catalysed by homoserine dehydrogenase: AI22_27185. Alternatively: L-Homoserine + NADP+ <=> L-Aspartate 4-semialdehyde + NADPH + H+ (R01775, EC 1.1.1.3). Catalysed by homoserine dehydrogenase: AI22_27185.
Step 4: L-Homoserine => O-Phospho-L-homoserine. ATP + L-Homoserine <=> ADP + O-Phospho-L-homoserine (R01771, EC 2.7.1.39). Catalysed by phosphoserine / homoserine phosphotransferase: thrH (AI22_16775); homoserine kinase type II: AI22_04320.
Step 5: O-Phospho-L-homoserine => L-Threonine. O-Phospho-L-homoserine + H2O <=> L-Threonine + Orthophosphate (R01466, EC 4.2.3.1). Catalysed by threonine synthase: AI22_27180.

Reaction sequence 3
Step 1: 3-Phospho-D-glycerate <=> 3-Phosphonooxypyruvate. 3-Phospho-D-glycerate + NAD+ <=> 3-Phosphonooxypyruvate + NADH + H+ (R01513, EC 1.1.1.95). Catalysed by D-3-phosphoglycerate dehydrogenase / 2-oxoglutarate reductase: AI22_02310.
Step 2: 3-Phosphonooxypyruvate <=> O-Phospho-L-serine. O-Phospho-L-serine + 2-Oxoglutarate <=> 3-Phosphonooxypyruvate + L-Glutamate (R04173, EC 2.6.1.52). Catalysed by phosphoserine aminotransferase: AI22_24330.
Step 3: O-Phospho-L-serine => L-Serine. O-Phospho-L-serine + H2O <=> L-Serine + Orthophosphate (R00582, EC 3.1.3.3). Catalysed by phosphoserine phosphatase: AI22_07085; phosphoserine / homoserine phosphotransferase: thrH.

Reaction sequence 4
Step 1: Choline => Betaine aldehyde. Choline + Acceptor <=> Betaine aldehyde + Reduced acceptor (R01025, EC 1.1.99.1). Catalysed by choline dehydrogenase: AI22_04950.
Step 2: Betaine aldehyde => Betaine. Betaine aldehyde + NAD+ + H2O <=> Betaine + NADH + 2 H+ (R02565, EC 1.2.1.8). Catalysed by betaine-aldehyde dehydrogenase: AI22_04945. Alternatively: Betaine aldehyde + NADP+ + H2O <=> Betaine + NADPH + 2 H+ (R02566, EC 1.2.1.8). Catalysed by betaine-aldehyde dehydrogenase: AI22_04945.

Reaction sequence 5
Step 1: Glycine + Lipoylprotein <=> [Protein]-S8-aminomethyldihydrolipoyllysine + CO2 (R03425, EC 1.4.4.2). Catalysed by glycine cleavage system P protein (glycine dehydrogenase): AI22_05790, AI22_20520.
Step 2: [Protein]-S8-aminomethyldihydrolipoyllysine + Tetrahydrofolate <=> Dihydrolipoylprotein + 5,10-Methylenetetrahydrofolate + Ammonia (R04125, EC 2.1.2.10). Catalysed by glycine cleavage system T protein (aminomethyltransferase): gcvT (AI22_05780), gcvT (AI22_20505).
Step 3: Dihydrolipoylprotein => Lipoylprotein. Dihydrolipoylprotein + NAD+ <=> Lipoylprotein + NADH + H+ (R03815, EC 1.8.1.4). Catalysed by dihydrolipoyl dehydrogenase: AI22_07750, AI22_15905, AI22_19485.
Step 4: From the substrate of step 2: Glycine + Tetrahydrofolate => Ammonia + 5,10-Methylenetetrahydrofolate. Glycine + Tetrahydrofolate + NAD+ <=> 5,10-Methylenetetrahydrofolate + Ammonia + CO2 + NADH + H+ (R01221, EC 1.4.1.27). Catalysed by glycine cleavage system P protein (glycine dehydrogenase): AI22_05790, AI22_20520; dihydrolipoyl dehydrogenase: AI22_07750, AI22_15905, AI22_19485; glycine cleavage system T protein (aminomethyltransferase): gcvT; glycine cleavage system H protein: AI22_05785, AI22_07935, AI22_20525.

Reaction sequence 6
Step 1: L-Serine + L-Homocysteine => L-Cystathionine. L-Serine + L-Homocysteine <=> L-Cystathionine + H2O (R01290, EC 4.2.1.22). Catalysed by cystathionine beta-synthase: AI22_01875.
Step 2: L-Cystathionine <=> L-Cysteine. L-Cystathionine + H2O <=> L-Cysteine + Ammonia + 2-Oxobutanoate (R01001, EC 4.4.1.1). Catalysed by cystathionine gamma-lyase: AI22_01870.

Further reactions
- L-Aspartate 4-semialdehyde => L-2,4-Diaminobutanoate. L-Glutamate + L-Aspartate 4-semialdehyde <=> 2-Oxoglutarate + L-2,4-Diaminobutanoate (R06977, EC 2.6.1.76). Catalysed by diaminobutyrate-2-oxoglutarate transaminase: AI22_19210, AI22_20305.
- L-Threonine <=> Glycine. L-Threonine <=> Glycine + Acetaldehyde (R00751, EC 4.1.2.48). Catalysed by threonine aldolase: AI22_04740, AI22_12010.
- Aminoacetone => Methylglyoxal. Aminoacetone + H2O + Oxygen <=> Methylglyoxal + Ammonia + Hydrogen peroxide (R02529, EC 1.4.3.4). Catalysed by monoamine oxidase: AI22_01765.
- Glycine <=> L-Allothreonine. L-Allothreonine <=> Glycine + Acetaldehyde (R06171, EC 4.1.2.48). Catalysed by threonine aldolase: AI22_04740, AI22_12010.
- L-Threonine => 2-Oxobutanoate. L-Threonine <=> 2-Oxobutanoate + Ammonia (R00996, EC 4.3.1.19). Catalysed by threonine dehydratase: AI22_02230, AI22_11750, AI22_15325.
- D-Serine <=> Pyruvate. D-Serine <=> Pyruvate + Ammonia (R00221, EC 4.3.1.18). Catalysed by D-serine dehydratase: AI22_25325.
- L-Serine => L-Cysteine. L-Serine + Hydrogen sulfide <=> L-Cysteine + H2O (R00891, EC 4.2.1.22). Catalysed by cystathionine beta-synthase: AI22_01875.
- L-Serine => Phosphatidylserine. CDP-diacylglycerol + L-Serine <=> CMP + Phosphatidylserine (R01800, EC 2.7.8.8). Catalysed by CDP-diacylglycerol---serine O-phosphatidyltransferase: AI22_08470.
- L-Serine => L-Tryptophan. L-Serine + Indoleglycerol phosphate <=> L-Tryptophan + D-Glyceraldehyde 3-phosphate + H2O (R02722, EC 4.2.1.20). Catalysed by tryptophan synthase alpha chain: trpA (AI22_03730); tryptophan synthase beta chain: AI22_03725.
- D-Glycerate <=> Hydroxypyruvate. D-Glycerate + NAD+ <=> Hydroxypyruvate + NADH + H+ (R01388, EC 1.1.1.29, 1.1.1.81). Catalysed by glycerate dehydrogenase: AI22_08970; glyoxylate/hydroxypyruvate/2-ketogluconate reductase: AI22_28265.
- D-Glycerate <=> Hydroxypyruvate. D-Glycerate + NADP+ <=> Hydroxypyruvate + NADPH + H+ (R01392, EC 1.1.1.79, 1.1.1.81). Catalysed by glyoxylate/hydroxypyruvate/2-ketogluconate reductase: AI22_28265.
- D-Glycerate => 2-Phospho-D-glycerate. D-Glycerate + ATP <=> 2-Phospho-D-glycerate + ADP (R08572, EC 2.7.1.165). Catalysed by glycerate 2-kinase: AI22_13250; glycerate 2-kinase: AI22_15055.
- 2-Phospho-D-glycerate <=> 3-Phospho-D-glycerate (R01518, EC 5.4.2.12). Catalysed by 2,3-bisphosphoglycerate-independent phosphoglycerate mutase: AI22_06230.

Compounds on the reference map, across all species
CO2; Ammonia; Pyruvate; Glycine; Glyoxylate; L-Aspartate; L-Serine; L-Tryptophan; L-Cysteine; Tetrahydrofolate; 2-Oxobutanoate; Choline; 5,10-Methylenetetrahydrofolate; Hydroxypyruvate; L-Threonine; 3-Phospho-D-glycerate; Sarcosine; D-Glycerate; L-Homoserine; Creatine; 5-Aminolevulinate; L-Aspartate 4-semialdehyde; Methylglyoxal; Betaine aldehyde; Guanidinoacetate; 2-Phospho-D-glycerate; Betaine; D-Serine; 1,3-Diaminopropane; O-Phospho-L-serine; N,N-Dimethylglycine; O-Phospho-L-homoserine; [Protein]-S8-aminomethyldihydrolipoyllysine; Aminoacetone; Lipoylprotein; L-Cystathionine; Phosphatidylserine; Dihydrolipoylprotein; 4-Phospho-L-aspartate; (R)-1-Aminopropan-2-ol; 3-Phosphonooxypyruvate; L-2,4-Diaminobutanoate; L-2-Amino-3-oxobutanoic acid; L-Allothreonine; Ectoine; N(gamma)-Acetyldiaminobutyrate; 5-Hydroxyectoine; N(alpha)-Acetyl-L-2,4-diaminobutyrate

Name of this pathway: Glycine, serine and threonine metabolism - Pseudomonas aeruginosa YL84
KEGG pathway paeg00260
Class: Metabolism > Amino acid metabolism

Serine is derived from 3-phospho-D-glycerate, an intermediate of glycolysis, and glycine is derived from serine. Threonine is an essential amino acid, which animals cannot synthesize. In bacteria and plants, threonine is derived from aspartate.

Modules complete in this genome
- Serine biosynthesis, glycerate-3P => serine (M00020)
- Cysteine biosynthesis, homocysteine + serine => cysteine (M00338)
- Threonine biosynthesis, aspartate => homoserine => threonine (M00018)
- Betaine biosynthesis, choline => betaine (M00555)
- Glycine cleavage system (M00621)
- Betaine degradation, bacteria, betaine => pyruvate (M00975)

Related pathways
- Glycolysis / Gluconeogenesis; Citrate cycle (TCA cycle); Purine metabolism; Alanine, aspartate and glutamate metabolism; Cysteine and methionine metabolism; Valine, leucine and isoleucine biosynthesis; Lysine biosynthesis; Arginine and proline metabolism; Cyanoamino acid metabolism; D-Amino acid metabolism; Glycerophospholipid metabolism; Sphingolipid metabolism; Pyruvate metabolism; Glyoxylate and dicarboxylate metabolism; Propanoate metabolism; Methane metabolism; Porphyrin metabolism; Sulfur metabolism
